Glycolysis / Gluconeogenesis in Clostridium phytofermentans (strain ATCC 700394 / DSM 18823 / ISDg)
Subsystem of Path2Models BMID000000141295, a genome-scale metabolic model of Clostridium phytofermentans (strain ATCC 700394 / DSM 18823 / ISDg). It holds 41 reactions and 72 genes.
The model assigns no subsystems; reactions are grouped by the KEGG pathway of their KEGG reaction, so a group may be only a fragment of its pathway. Arrows are two-way because the pipeline did not curate directions.

reaction | equation | compartment | EC | gene rule | PMID
MNXR2184_i: D-fructose-1,6-bisphosphate D-glyceraldehyde-3-phosphate-lyase (glycerone-phosphate-forming) | D-fructofuranose 1,6-bisphosphate(4-) ⇌ D-glyceraldehyde 3-phosphate + glycerone phosphate | intracellular | 4.1.2.13 | Cphy_3683 or MetaCyc_GHCL_1920_MONOMER or MetaCyc_GHCL_2386_MONOMER or MetaCyc_GHCL_3753_MONOMER | -
MNXR2549_i: D-glyceraldehyde-3-phosphate:NAD+ oxidoreductase (phosphorylating) | H(+) + NADH(2-) + 3-phosphonato-D-glyceroyl phosphate(4-) ⇌ D-glyceraldehyde 3-phosphate + NAD(+) + phosphate | intracellular | 1.2.1.12, 1.2.1.13, 1.2.1.59 | Cphy_2876 or MetaCyc_GHCL_2270_MONOMER or MetaCyc_GHCL_2928_MONOMER | -
MNXR5115_i: D-glyceraldehyde-3-phosphate aldose-ketose-isomerase | glycerone phosphate ⇌ D-glyceraldehyde 3-phosphate | intracellular | 5.3.1.1 | Cphy_2874 or MetaCyc_GHCL_2926_MONOMER | -
MNXR6972_i: D-glyceraldehyde 3-phosphate:NADP+ oxidoreductase | H2O + NADP(+) + D-glyceraldehyde 3-phosphate ⇌ 2 H(+) + 3-phospho-D-glycerate + NADPH | intracellular | 1.2.1.9 | Cphy_2418 | -
MNXR4195_i: 2-Phospho-D-glycerate 2,3-phosphomutase | 3-phospho-D-glycerate ⇌ 2-phospho-D-glycerate | intracellular | 5.4.2.1, 5.4.2.4 | Cphy_1250 or Cphy_1900 or Cphy_2651 or Cphy_2868 or Cphy_3303 or Cphy_3338 or MetaCyc_GHCL_1150_MONOMER or MetaCyc_GHCL_1292_MONOMER or MetaCyc_GHCL_1940_MONOMER or MetaCyc_GHCL_3360_MONOMER or MetaCyc_GHCL_3396_MONOMER or MetaCyc_GHCL_2693_MONOMER or MetaCyc_GHCL_2921_MONOMER | -
MNXR1898_i: 2-phospho-D-glycerate hydro-lyase (phosphoenolpyruvate-forming) | H2O + phosphoenolpyruvate ⇌ 2-phospho-D-glycerate | intracellular | 4.2.1.11 | Cphy_3001 or MetaCyc_GHCL_3055_MONOMER | -
MNXR4189_i: ATP:3-phospho-D-glycerate 1-phosphotransferase | 3-phosphonato-D-glyceroyl phosphate(4-) + ADP ⇌ 3-phospho-D-glycerate + ATP | intracellular | 2.7.2.3 | Cphy_2875 or MetaCyc_GHCL_2927_MONOMER | -
MNXR8399_i: D-glyceraldehyde-3-phosphate:ferredoxin oxidoreductase | 2 H(+) + 3-phospho-D-glycerate + 2 reduced ferredoxin ⇌ 2 oxidized ferredoxin + H2O + D-glyceraldehyde 3-phosphate | intracellular | 1.2.7.5, 1.2.7.6 | Cphy_2418 | -
MNXR2550_i: D-glyceraldehyde-3-phosphate:NADP+ oxidoreductase (phosphorylating) | H(+) + 3-phosphonato-D-glyceroyl phosphate(4-) + NADPH ⇌ NADP(+) + D-glyceraldehyde 3-phosphate + phosphate | intracellular | 1.2.1.13, 1.2.1.59 | Cphy_2876 | -
MNXR658_i: Acetaldehyde:NADP+ oxidoreductase | H2O + NADP(+) + acetaldehyde ⇌ 2 H(+) + acetate + NADPH | intracellular | 1.2.1.3, 1.2.1.4, 1.2.1.5 | Cphy_3041 or MetaCyc_GHCL_1470_MONOMER or MetaCyc_GHCL_2684_MONOMER | -
MNXR657_i: Acetaldehyde:NAD+ oxidoreductase | H2O + acetaldehyde + NAD(+) ⇌ 2 H(+) + NADH(2-) + acetate | intracellular | 1.17.1.4, 1.2.1.18, 1.2.1.19, 1.2.1.21, 1.2.1.22, 1.2.1.24, 1.2.1.28, 1.2.1.3, 1.2.1.31, 1.2.1.32, 1.2.1.36, 1.2.1.39, 1.2.1.41, 1.2.1.46, 1.2.1.47, 1.2.1.48, 1.2.1.5, 1.2.1.69, 1.2.1.8, 1.5.1.12 | Cphy_3041 or MetaCyc_GHCL_1001_MONOMER or MetaCyc_GHCL_1219_MONOMER or MetaCyc_GHCL_1458_MONOMER or MetaCyc_GHCL_1470_MONOMER or MetaCyc_GHCL_2458_MONOMER or MetaCyc_GHCL_2684_MONOMER or MetaCyc_GHCL_3095_MONOMER | -
MNXR453_i: Acetate:CoA ligase (AMP-forming) | diphosphate(3-) + AMP + acetyl-CoA(4-) ⇌ CoA + acetate + ATP | intracellular | 6.2.1.1 | - | -
MNXR648_i: ethanol:NAD+ oxidoreductase | H(+) + NADH(2-) + acetaldehyde ⇌ ethanol + NAD(+) | intracellular | 1.1.1.1, 1.1.1.6, 1.1.1.71, 1.1.1.78 | Cphy_3925 or MetaCyc_GHCL_1220_MONOMER or MetaCyc_GHCL_4001_MONOMER | -
MNXR649_i: Ethanol:NADP+ oxidoreductase | H(+) + NADPH + acetaldehyde ⇌ ethanol + NADP(+) | intracellular | 1.1.1.1, 1.1.1.184, 1.1.1.191, 1.1.1.2, 1.1.1.21, 1.1.1.215, 1.1.1.263, 1.1.1.265, 1.1.1.283, 1.1.1.71, 1.1.1.72, 1.1.1.79, 1.1.1.91 | Cphy_3925 | -
MNXR59803_i: ethanol:cytochrome c oxidoreductase | 2 H(+) + 2 ferrocytochrome c + acetaldehyde ⇌ 2 ferricytochrome c + ethanol | intracellular | 1.1.2.8 | Cphy_3925 | -
MNXR61040_i: ethanol:cytochrome c oxidoreductase | 2 H(+) + 2 a reduced cytochrome cL + acetaldehyde ⇌ ethanol + 2 Cytochrome cL | intracellular | 1.1.2.7 | Cphy_3925 | -
MNXR3215_i: (S)-Lactate:NAD+ oxidoreductase | H(+) + NADH(2-) + pyruvate ⇌ (S)-lactate + NAD(+) | intracellular | 1.1.1.27 | Cphy_1117 or Cphy_1232 or MetaCyc_GHCL_1158_MONOMER | -
MNXR60456_i: enzyme N6-(dihydrolipoyl)lysine:NAD+ oxidoreductase | H(+) + NADH(2-) + Enzyme N6-(lipoyl)lysine ⇌ dihydrolipoylprotein + NAD(+) | intracellular | 1.8.1.4 | Cphy_1543 or Cphy_3122 or Cphy_3123 | -
MNXR15075_i: acetyl-CoA:enzyme N6-(dihydrolipoyl)lysine S-acetyltransferase | dihydrolipoylprotein + acetyl-CoA(4-) ⇌ CoA + [Dihydrolipoyllysine-residue acetyltransferase] S-acetyldihydrolipoyllysine | intracellular | 2.3.1.12 | Cphy_1543 | -
MNXR59470_i: R03270 | H(+) + [Dihydrolipoyllysine-residue acetyltransferase] S-acetyldihydrolipoyllysine + Thiamine diphosphate ⇌ 2-Hydroxyethyl-ThPP + Enzyme N6-(lipoyl)lysine | intracellular | 1.2.4.1 | Cphy_1543 | -
MNXR59103_i: pyruvate:thiamin diphosphate acetaldehydetransferase (decarboxylating) | H(+) + H(+) + pyruvate + Thiamine diphosphate ⇌ CO(2) + 2-Hydroxyethyl-ThPP | intracellular | 1.2.4.1, 2.2.1.6, 4.1.1.1 | Cphy_3021 or Cphy_3347 or Cphy_1543 | -
MNXR4383_i: ATP:oxaloacetate carboxy-lyase (transphosphorylating;phosphoenolpyruvate-forming) | CO(2) + ADP + phosphoenolpyruvate ⇌ ATP + oxaloacetate | intracellular | 4.1.1.49 | Cphy_3853 or MetaCyc_GHCL_3925_MONOMER | -
MNXR55831_i: GTP:oxaloacetate carboxy-lyase (adding GTP;phosphoenolpyruvate-forming) | H(+) + oxaloacetate + GTP ⇌ CO(2) + GDP(2-) + phosphoenolpyruvate | intracellular | 4.1.1.32 | Cphy_3853 | -
MNXR56605_i: pyruvate:ferredoxin 2-oxidoreductase (CoA-acetylating) | H(+) + CO(2) + reduced ferredoxin + acetyl-CoA(4-) ⇌ CoA + oxidized ferredoxin + pyruvate | intracellular | 1.2.7.-, 1.2.7.1 | Cphy_0603 or Cphy_3558 or Cphy_1174 or Cphy_1417 or Cphy_1543 or Cphy_2823 | -
MNXR4545_i: ATP:pyruvate 2-O-phosphotransferase | pyruvate + ATP ⇌ H(+) + ADP + phosphoenolpyruvate | intracellular | 2.7.1.40 | Cphy_0741 or Cphy_2900 or MetaCyc_GHCL_784_MONOMER or MetaCyc_GHCL_2952_MONOMER | -
MNXR57656_i: ITP:oxaloacetate carboxy-lyase (adding ITP; phosphoenolpyruvate-forming) | H(+) + CO(2) + phosphoenolpyruvate + IDP ⇌ ITP(3-) + oxaloacetate | intracellular | 4.1.1.32, 4.1.1.49 | Cphy_3853 | -
MNXR39694_i: ATP:D-fructose-6-phosphate 1-phosphotransferase | H(+) + D-fructofuranose 1,6-bisphosphate(4-) + ADP ⇌ ATP + beta-D-fructofuranose 6-phosphate(2-) | intracellular | 2.7.1.11 | Cphy_0336 or Cphy_3345 or MetaCyc_GHCL_3405_MONOMER or MetaCyc_GHCL_357_MONOMER | -
MNXR35757_i: alpha-D-Glucose 6-phosphate ketol-isomerase | beta-D-fructofuranose 6-phosphate(2-) ⇌ alpha-D-glucose 6-phosphate(2-) | intracellular | 5.3.1.9 | Cphy_0419 or MetaCyc_GHCL_462_MONOMER | -
MNXR34277_i: alpha-D-Glucose 1-phosphate 1,6-phosphomutase | alpha-D-glucose 6-phosphate(2-) ⇌ alpha-D-glucose 1-phosphate(2-) | intracellular | 5.4.2.10, 5.4.2.2, 5.4.2.5, 5.4.2.6, 5.4.2.8 | Cphy_2261 or MetaCyc_GHCL_2302_MONOMER | -
MNXR6501_i: alpha-D-Glucose 6-phosphate ketol-isomerase | alpha-D-glucose 6-phosphate(2-) ⇌ beta-D-glucose 6-phosphate(2-) | intracellular | 5.1.3.15, 5.3.1.9 | Cphy_0419 | -
MNXR31472_i: D-glucose-6-phosphate aldose-ketose-isomerase | beta-D-fructofuranose 6-phosphate(2-) ⇌ beta-D-glucose 6-phosphate(2-) | intracellular | 5.3.1.9 | Cphy_0419 or MetaCyc_GHCL_462_MONOMER | -
MNXR5673_i: ATP:beta-D-glucose 6-phosphotransferase | H(+) + beta-D-glucose 6-phosphate(2-) + ADP ⇌ beta-D-glucose + ATP | intracellular | 2.7.1.1, 2.7.1.2 | Cphy_0329 or MetaCyc_GHCL_350_MONOMER | -
MNXR6549_i: D-glucose 1-epimerase | beta-D-glucose ⇌ alpha-D-glucose | intracellular | 5.1.3.3 | Cphy_0556 or MetaCyc_GHCL_2575_MONOMER or MetaCyc_GHCL_2702_MONOMER or MetaCyc_GHCL_599_MONOMER | -
MNXR14890_i: ATP:alpha-D-glucose 6-phosphotransferase | H(+) + alpha-D-glucose 6-phosphate(2-) + ADP ⇌ ATP + alpha-D-glucose | intracellular | 2.7.1.1, 2.7.1.2 | Cphy_0329 | -
MNXR14892_i: alpha-D-Glucose 6-phosphate phosphohydrolase | H2O + alpha-D-glucose 6-phosphate(2-) ⇌ phosphate + alpha-D-glucose | intracellular | 3.1.3.9 | Cphy_0329 | -
MNXR14977_i: Polyphosphate:D-glucose 6-phosphotransferase | an oligophosphate + alpha-D-glucose ⇌ an oligophosphate + alpha-D-glucose 6-phosphate(2-) | intracellular | 2.7.1.63 | Cphy_0329 | -
MNXR14975_i: Polyphosphate:D-glucose 6-phosphotransferase | beta-D-glucose + an oligophosphate ⇌ an oligophosphate + beta-D-glucose 6-phosphate(2-) | intracellular | 2.7.1.63 | Cphy_0329 | -
MNXR18585_i: ADP:D-glucose 6-phosphotransferase | H(+) + AMP + beta-D-glucose 6-phosphate(2-) ⇌ beta-D-glucose + ADP | intracellular | 2.7.1.147 | Cphy_0329 | -
MNXR18584_i: ADP:D-glucose 6-phosphotransferase | H(+) + AMP + alpha-D-glucose 6-phosphate(2-) ⇌ ADP + alpha-D-glucose | intracellular | 2.7.1.147 | Cphy_0329 | -
MNXR39683_i: D-Fructose-1,6-bisphosphate 1-phosphohydrolase | H2O + D-fructofuranose 1,6-bisphosphate(4-) ⇌ beta-D-fructofuranose 6-phosphate(2-) + phosphate | intracellular | 3.1.3.11 | Cphy_0336 or Cphy_3345 or MetaCyc_GHCL_824_MONOMER | -
MNXR39702_i: ADP:D-fructose-6-phosphate 1-phosphotransferase | H(+) + AMP + D-fructofuranose 1,6-bisphosphate(4-) ⇌ ADP + beta-D-fructofuranose 6-phosphate(2-) | intracellular | 2.7.1.146 | Cphy_0336 or Cphy_3345 | -